A KEGG organism pathway
Organism: Macrococcoides caseolyticum (Prokaryotes > Bacteria > Bacilli > Macrococcoides) (part 2 of 2)
Projected from a reference pathway through KEGG orthologs, so not all of it need apply to this organism.

[Further reactions]
  Pyruvate <=> Acetyl-CoA. Pyruvate + CoA + NAD+ <=> Acetyl-CoA + CO2 + NADH + H+ (R00209, EC 1.2.1.104). Catalysed by pyruvate dehydrogenase E1 component subunit alpha: pdhA (MCCL_0710); pyruvate dehydrogenase E1 component subunit beta: pdhB (MCCL_0711); dihydrolipoyl dehydrogenase: pdhD; pyruvate dehydrogenase E2 component (dihydrolipoyllysine-residue acetyltransferase): pdhC (MCCL_0712).
  Pyruvate <=> Acetyl-CoA. 2 Reduced ferredoxin + Acetyl-CoA + CO2 + 2 H+ <=> 2 Oxidized ferredoxin + Pyruvate + CoA (R01196, EC 1.2.7.11). Catalysed by 2-oxoglutarate/2-oxoacid ferredoxin oxidoreductase subunit alpha: porA (MCCL_0878); 2-oxoglutarate/2-oxoacid ferredoxin oxidoreductase subunit beta: porB (MCCL_0879).
  L-Tyrosine <=> 3-(4-Hydroxyphenyl)pyruvate. L-Tyrosine + 2-Oxoglutarate <=> 3-(4-Hydroxyphenyl)pyruvate + L-Glutamate (R00734, EC 2.6.1.9). Catalysed by histidinol-phosphate aminotransferase: hisC.
  Dimethylallyl diphosphate <=> tRNA containing 6-isopentenyladenosine. Dimethylallyl diphosphate + tRNA adenine <=> Diphosphate + tRNA containing 6-isopentenyladenosine (R01122, EC 2.5.1.75). Catalysed by tRNA dimethylallyltransferase: miaA (MCCL_0895).
  Dimethylallyl diphosphate <=> 1-Hydroxy-2-methyl-2-butenyl 4-diphosphate. Dimethylallyl diphosphate + 2 Oxidized ferredoxin + H2O <=> 1-Hydroxy-2-methyl-2-butenyl 4-diphosphate + 2 Reduced ferredoxin + 2 H+ (R08210, EC 1.17.7.4). Catalysed by 4-hydroxy-3-methylbut-2-en-1-yl diphosphate reductase: lytB.
  (S)-2-Acetolactate <=> (R)-Acetoin. (S)-2-Acetolactate <=> (R)-Acetoin + CO2 (R02948, EC 4.1.1.5). Catalysed by acetolactate decarboxylase: alsD (MCCL_0011).
  L-Valine <=> 3-Methyl-2-oxobutanoic acid. L-Valine + H2O + NAD+ <=> 3-Methyl-2-oxobutanoic acid + Ammonia + NADH + H+ (R01434, EC 1.4.1.9). Catalysed by leucine dehydrogenase: MCCL_1161.
  L-Isoleucine <=> (S)-3-Methyl-2-oxopentanoic acid. L-Isoleucine + NAD+ + H2O <=> (S)-3-Methyl-2-oxopentanoic acid + Ammonia + NADH + H+ (R02196, EC 1.4.1.9). Catalysed by leucine dehydrogenase: MCCL_1161.
  2-Oxoglutarate <=> Succinyl-CoA. 2 Reduced ferredoxin + Succinyl-CoA + CO2 + 2 H+ <=> 2 Oxidized ferredoxin + 2-Oxoglutarate + CoA (R01197, EC 1.2.7.11, 1.2.7.3). Catalysed by 2-oxoglutarate/2-oxoacid ferredoxin oxidoreductase subunit alpha: porA; 2-oxoglutarate/2-oxoacid ferredoxin oxidoreductase subunit beta: porB.
  2-Oxoglutarate <=> Succinyl-CoA. 2-Oxoglutarate + CoA + NAD+ <=> Succinyl-CoA + CO2 + NADH + H+ (R08549, EC 1.2.1.105). Catalysed by 2-oxoglutarate dehydrogenase E1 component: MCCL_1064; dihydrolipoyl dehydrogenase: pdhD; 2-oxoglutarate dehydrogenase E2 component (dihydrolipoamide succinyltransferase): odhB (MCCL_1063).
  Uroporphyrinogen I <=> Coproporphyrinogen I. Uroporphyrinogen I <=> Coproporphyrinogen I + 4 CO2 (R04972, EC 4.1.1.37). Catalysed by uroporphyrinogen decarboxylase: hemE.
  Coproporphyrinogen III <=> Coproporphyrin III. Coproporphyrinogen III + 3 Oxygen <=> Coproporphyrin III + 3 Hydrogen peroxide (R04178, EC 1.3.3.15). Catalysed by protoporphyrinogen/coproporphyrinogen III oxidase: hemY.
  Heme <=> Heme O. Heme + H2O + trans,trans-Farnesyl diphosphate <=> Heme O + Diphosphate (R07411, EC 2.5.1.141). Catalysed by heme o synthase: ctaB (MCCL_0731).
  Heme O <=> Heme A. Heme O + H2O + 2 Acceptor <=> Heme A + 2 Reduced acceptor (R07412, EC 1.17.99.9). Catalysed by heme a synthase: ctaA (MCCL_0730).
  Heme <=> 5-Oxo-delta-bilirubin. Heme + 5 Reduced acceptor + 4 Oxygen <=> 5-Oxo-delta-bilirubin + Fe2+ + Formaldehyde + 5 Acceptor + 4 H2O (R10468, EC 1.14.99.48). Catalysed by heme oxygenase (staphylobilin-producing): MCCL_0304.
  3-Phospho-D-glycerate <=> 3-Phospho-D-glyceroyl phosphate. ATP + 3-Phospho-D-glycerate <=> ADP + 3-Phospho-D-glyceroyl phosphate (R01512, EC 2.7.2.3). Catalysed by phosphoglycerate kinase: pgk (MCCL_0522).
  L-Serine <=> Pyruvate. L-Serine <=> Pyruvate + Ammonia (R00220, EC 4.3.1.17, 4.3.1.19). Catalysed by L-serine dehydratase: sdhB (MCCL_0809), sdhA (MCCL_0810); threonine dehydratase: ilvA (MCCL_0857).
  L-Cystathionine <=> L-Cysteine. L-Cystathionine + H2O <=> L-Cysteine + Ammonia + 2-Oxobutanoate (R01001, EC 4.4.1.1). Catalysed by cystathionine gamma-lyase / homocysteine desulfhydrase: MCCL_1790.
  L-Cystathionine <=> L-Homocysteine. L-Cystathionine + H2O <=> L-Homocysteine + Ammonia + Pyruvate (R01286, EC 4.4.1.13). Catalysed by cysteine-S-conjugate beta-lyase: MCCL_1427.
  2-Oxo-5-methylthiopentanoic acid <=> Homomethionine. 2-Oxo-5-methylthiopentanoic acid + L-Amino acid <=> Homomethionine + 2-Oxo acid (R08622, EC 2.6.1.-). Catalysed by branched-chain amino acid aminotransferase: ilvE.
  L-Homocysteine <=> L-Methionine. S-Methyl-L-methionine + L-Homocysteine <=> 2 L-Methionine (R11063, EC 2.1.1.10). Catalysed by homocysteine S-methyltransferase: MCCL_0330.
  D-Glycerate <=> 2-Phospho-D-glycerate. D-Glycerate + ATP <=> 2-Phospho-D-glycerate + ADP (R08572, EC 2.7.1.165). Catalysed by glycerate 2-kinase: MCCL_0490.
  2-Phospho-D-glycerate <=> Phosphoenolpyruvate. 2-Phospho-D-glycerate <=> Phosphoenolpyruvate + H2O (R00658, EC 4.2.1.11). Catalysed by enolase 1/2/3: eno (MCCL_0525).
  2-Phospho-D-glycerate <=> 3-Phospho-D-glycerate (R01518, EC 5.4.2.12). Catalysed by 2,3-bisphosphoglycerate-independent phosphoglycerate mutase: pgm (MCCL_0524).
  Ammonia <=> L-Glutamine. L-Glutamine + H2O <=> L-Glutamate + Ammonia (R00256, EC 3.5.1.2, 6.3.5.5). Catalysed by carbamoyl-phosphate synthase large subunit: pyrAB; carbamoyl-phosphate synthase small subunit: pyrAA; phosphoribosylformylglycinamidine synthase subunit PurQ / glutaminase: purQ (MCCL_0691).
  L-Proline <=> (S)-1-Pyrroline-5-carboxylate. L-Proline + NAD+ <=> (S)-1-Pyrroline-5-carboxylate + NADH + H+ (R01248, EC 1.5.1.2). Catalysed by pyrroline-5-carboxylate reductase: MCCL_1152.
  L-Proline <=> (S)-1-Pyrroline-5-carboxylate. L-Proline + NADP+ <=> (S)-1-Pyrroline-5-carboxylate + NADPH + H+ (R01251, EC 1.5.1.2). Catalysed by pyrroline-5-carboxylate reductase: MCCL_1152.
  L-Proline <=> (S)-1-Pyrroline-5-carboxylate. L-Proline + Quinone <=> (S)-1-Pyrroline-5-carboxylate + Hydroquinone (R01253, EC 1.5.5.2). Catalysed by proline dehydrogenase: MCCL_1451.
  ATP + Glycerol <=> ADP + sn-Glycerol 3-phosphate (R00847, EC 2.7.1.30). Catalysed by glycerol kinase: glpK (MCCL_0892).
  Links D-Glyceraldehyde and D-Glycerate. D-Glyceraldehyde + NAD+ + H2O <=> D-Glycerate + NADH + H+ (R01752, EC 1.2.1.3). Catalysed by aldehyde dehydrogenase (NAD+): aldA.
  Phosphatidate <=> CDP-diacylglycerol. CTP + Phosphatidate <=> Diphosphate + CDP-diacylglycerol (R01799, EC 2.7.7.41). Catalysed by phosphatidate cytidylyltransferase: cdsA (MCCL_0845).
  Phosphatidate <=> 1-Acyl-sn-glycerol 3-phosphate. Phosphatidate + CoA <=> 1-Acyl-sn-glycerol 3-phosphate + Acyl-CoA (R02241, EC 2.3.1.51). Catalysed by 1-acyl-sn-glycerol-3-phosphate acyltransferase: MCCL_1076, MCCL_1402.
  1,2-Diacyl-sn-glycerol <=> Phosphatidate. ATP + 1,2-Diacyl-sn-glycerol <=> ADP + Phosphatidate (R02240, EC 2.7.1.107). Catalysed by diacylglycerol kinase (ATP): MCCL_1631.
  ADP <=> ATP. ATP + NDP <=> ADP + Nucleoside triphosphate (R00331, EC 2.7.4.6). Catalysed by nucleoside-diphosphate kinase: ndk (MCCL_1120).
  L-Ornithine <=> L-Glutamate 5-semialdehyde. L-Ornithine + 2-Oxoglutarate <=> L-Glutamate 5-semialdehyde + L-Glutamate (R00667, EC 2.6.1.13). Catalysed by ornithine--oxo-acid transaminase: MCCL_0583.
  S-Adenosylmethioninamine + Putrescine <=> Spermidine. S-Adenosylmethioninamine + Putrescine <=> 5'-Methylthioadenosine + Spermidine (R01920, EC 2.5.1.16). Catalysed by spermidine synthase: MCCL_1663.
  sn-Glycerol 3-phosphate <=> Glycerone phosphate. sn-Glycerol 3-phosphate + NAD+ <=> Glycerone phosphate + NADH + H+ (R00842, EC 1.1.1.94). Catalysed by glycerol-3-phosphate dehydrogenase (NAD(P)+): glyC (MCCL_1125).
  sn-Glycerol 3-phosphate <=> Glycerone phosphate. sn-Glycerol 3-phosphate + NADP+ <=> Glycerone phosphate + NADPH + H+ (R00844, EC 1.1.1.94). Catalysed by glycerol-3-phosphate dehydrogenase (NAD(P)+): glyC.
  sn-Glycerol 3-phosphate <=> Glycerone phosphate. sn-Glycerol 3-phosphate + FAD <=> Glycerone phosphate + FADH2 (R00848, EC 1.1.5.3). Catalysed by glycerol-3-phosphate dehydrogenase: glpD (MCCL_0893).
  sn-Glycerol 3-phosphate <=> 1-Acyl-sn-glycerol 3-phosphate. Acyl phosphate + sn-Glycerol 3-phosphate <=> 1-Acyl-sn-glycerol 3-phosphate + Orthophosphate (R12241, EC 2.3.1.275). Catalysed by acyl phosphate:glycerol-3-phosphate acyltransferase: MCCL_1010.
  D-Ribulose 5-phosphate <=> D-Xylulose 5-phosphate (R01529, EC 5.1.3.1). Catalysed by ribulose-phosphate 3-epimerase: cfxE (MCCL_0806).
  2-Polyprenyl-6-methoxy-1,4-benzoquinone <=> 2-Polyprenyl-3-methyl-6-methoxy-1,4-benzoquinone. 2-Polyprenyl-6-methoxy-1,4-benzoquinone + S-Adenosyl-L-methionine <=> 2-Polyprenyl-3-methyl-6-methoxy-1,4-benzoquinone + S-Adenosyl-L-homocysteine (R08774). Catalysed by demethylmenaquinone methyltransferase / 2-methoxy-6-polyprenyl-1,4-benzoquinol methylase: menG.
  D-Fructose 6-phosphate <=> D-Fructose 1,6-bisphosphate. ATP + D-Fructose 6-phosphate <=> ADP + D-Fructose 1,6-bisphosphate (R00756, EC 2.7.1.11). Catalysed by 6-phosphofructokinase 1: pfk (MCCL_1365).
  D-Fructose 1,6-bisphosphate <=> Glycerone phosphate + D-Glyceraldehyde 3-phosphate (R01068, EC 4.1.2.13). Catalysed by fructose-bisphosphate aldolase, class II: fbaA (MCCL_1779).
  D-Glyceraldehyde 3-phosphate <=> Glycerone phosphate (R01015, EC 5.3.1.1). Catalysed by triosephosphate isomerase (TIM): tpi (MCCL_0523).
  D-Glyceraldehyde 3-phosphate <=> 3-Phospho-D-glyceroyl phosphate. D-Glyceraldehyde 3-phosphate + Orthophosphate + NAD+ <=> 3-Phospho-D-glyceroyl phosphate + NADH + H+ (R01061, EC 1.2.1.12, 1.2.1.59). Catalysed by glyceraldehyde 3-phosphate dehydrogenase (phosphorylating): gapA (MCCL_0521); glyceraldehyde-3-phosphate dehydrogenase (NAD(P)+) (phosphorylating): gapB (MCCL_1354).
  D-Glyceraldehyde 3-phosphate <=> 3-Phospho-D-glyceroyl phosphate. D-Glyceraldehyde 3-phosphate + Orthophosphate + NADP+ <=> 3-Phospho-D-glyceroyl phosphate + NADPH + H+ (R01063, EC 1.2.1.59). Catalysed by glyceraldehyde-3-phosphate dehydrogenase (NAD(P)+) (phosphorylating): gapB.
  D-Glyceraldehyde 3-phosphate + D-Fructose 6-phosphate <=> D-Erythrose 4-phosphate + D-Xylulose 5-phosphate. D-Fructose 6-phosphate + D-Glyceraldehyde 3-phosphate <=> D-Erythrose 4-phosphate + D-Xylulose 5-phosphate (R01067, EC 2.2.1.1). Catalysed by transketolase: tkt (MCCL_0997).
  D-Glyceraldehyde 3-phosphate + Sedoheptulose 7-phosphate <=> D-Xylulose 5-phosphate + D-Ribose 5-phosphate. Sedoheptulose 7-phosphate + D-Glyceraldehyde 3-phosphate <=> D-Ribose 5-phosphate + D-Xylulose 5-phosphate (R01641, EC 2.2.1.1). Catalysed by transketolase: tkt.
  D-Ribose 5-phosphate <=> 5-Phospho-alpha-D-ribose 1-diphosphate. ATP + D-Ribose 5-phosphate <=> AMP + 5-Phospho-alpha-D-ribose 1-diphosphate (R01049, EC 2.7.6.1). Catalysed by ribose-phosphate pyrophosphokinase: prs (MCCL_1912).
  D-Ribose 5-phosphate <=> D-Ribulose 5-phosphate (R01056, EC 5.3.1.6). Catalysed by ribose 5-phosphate isomerase B: MCCL_1768.
  D-Glyceraldehyde 3-phosphate + Sedoheptulose 7-phosphate <=> D-Erythrose 4-phosphate + D-Fructose 6-phosphate. Sedoheptulose 7-phosphate + D-Glyceraldehyde 3-phosphate <=> D-Erythrose 4-phosphate + D-Fructose 6-phosphate (R08575, EC 2.2.1.2). Catalysed by transaldolase: MCCL_1494.
  D-Fructose 6-phosphate <=> D-Fructose 1,6-bisphosphate. D-Fructose 1,6-bisphosphate + H2O <=> D-Fructose 6-phosphate + Orthophosphate (R00762, EC 3.1.3.11). Catalysed by fructose-1,6-bisphosphatase II: fbp (MCCL_1776).
  2-Oxoadipate <=> Glutaryl-CoA. 2-Oxoadipate + CoA + NAD+ <=> Glutaryl-CoA + CO2 + NADH + H+ (R01933, EC 1.2.1.-). Catalysed by dihydrolipoyl dehydrogenase: pdhD; 2-oxoglutarate dehydrogenase E2 component (dihydrolipoamide succinyltransferase): odhB.
  S-Adenosyl-L-methionine <=> S-Adenosylmethioninamine. S-Adenosyl-L-methionine + H+ <=> S-Adenosylmethioninamine + CO2 (R00178, EC 4.1.1.50). Catalysed by S-adenosylmethionine decarboxylase: MCCL_1662.
  2,3,4,5-Tetrahydrodipicolinate <=> N-Acetyl-L-2-amino-6-oxopimelate. 2,3,4,5-Tetrahydrodipicolinate + Acetyl-CoA + H2O <=> N-Acetyl-L-2-amino-6-oxopimelate + CoA (R04364, EC 2.3.1.89). Catalysed by tetrahydrodipicolinate N-acetyltransferase: dapD (MCCL_1052).
  L-Arginine <=> Urea + L-Ornithine. L-Arginine + H2O <=> L-Ornithine + Urea (R00551, EC 3.5.3.1). Catalysed by arginase: MCCL_0318.
  L-Arginine <=> Agmatine. L-Arginine <=> Agmatine + CO2 (R00566, EC 4.1.1.19). Catalysed by arginine decarboxylase: MCCL_1661.
  Agmatine <=> Putrescine. Agmatine + H2O <=> Putrescine + Urea (R01157, EC 3.5.3.11). Catalysed by agmatinase: MCCL_1664.
  Isocitrate <=> Oxalosuccinate. Isocitrate + NADP+ <=> Oxalosuccinate + NADPH + H+ (R01899, EC 1.1.1.42). Catalysed by isocitrate dehydrogenase: citC (MCCL_1361).
  Oxalosuccinate <=> 2-Oxoglutarate. Oxalosuccinate <=> 2-Oxoglutarate + CO2 (R00268, EC 1.1.1.42). Catalysed by isocitrate dehydrogenase: citC.
  (S)-Malate <=> Oxaloacetate. (S)-Malate + Quinone <=> Oxaloacetate + Hydroquinone (R00361, EC 1.1.5.4). Catalysed by malate dehydrogenase (quinone): MCCL_0363, MCCL_0387.
  (S)-Malate <=> Fumarate. (S)-Malate <=> Fumarate + H2O (R01082, EC 4.2.1.2). Catalysed by fumarate hydratase, class II: fumC (MCCL_1577).
  D-Glucose 1-phosphate <=> alpha-D-Glucose 6-phosphate (R00959, EC 5.4.2.2). Catalysed by phosphoglucomutase: MCCL_0779.
  alpha-D-Glucose 6-phosphate <=> beta-D-Glucose 6-phosphate (R02739, EC 5.3.1.9). Catalysed by glucose-6-phosphate isomerase: pgi (MCCL_0588).
  beta-D-Glucose 6-phosphate <=> D-Glucono-1,5-lactone 6-phosphate. beta-D-Glucose 6-phosphate + NADP+ <=> D-Glucono-1,5-lactone 6-phosphate + NADPH + H+ (R02736, EC 1.1.1.363, 1.1.1.49). Catalysed by glucose-6-phosphate 1-dehydrogenase: zwf (MCCL_1154).
  D-Glucono-1,5-lactone 6-phosphate <=> 6-Phospho-D-gluconate. D-Glucono-1,5-lactone 6-phosphate + H2O <=> 6-Phospho-D-gluconate (R02035, EC 3.1.1.31). Catalysed by 6-phosphogluconolactonase: MCCL_1660.
  6-Phospho-D-gluconate <=> D-Ribulose 5-phosphate. 6-Phospho-D-gluconate + NADP+ <=> D-Ribulose 5-phosphate + CO2 + NADPH + H+ (R01528, EC 1.1.1.44). Catalysed by 6-phosphogluconate dehydrogenase: gnd (MCCL_1157).
  6-Phospho-D-gluconate <=> D-Ribulose 5-phosphate. 6-Phospho-D-gluconate + NAD+ <=> D-Ribulose 5-phosphate + CO2 + NADH + H+ (R10221, EC 1.1.1.343). Catalysed by 6-phosphogluconate dehydrogenase: gnd.
  beta-D-Glucose 6-phosphate <=> D-Glucono-1,5-lactone 6-phosphate. beta-D-Glucose 6-phosphate + NAD+ <=> D-Glucono-1,5-lactone 6-phosphate + NADH + H+ (R10907, EC 1.1.1.363). Catalysed by glucose-6-phosphate 1-dehydrogenase: zwf.
  alpha-D-Glucose 6-phosphate <=> beta-D-Fructose 6-phosphate (R02740, EC 5.3.1.9). Catalysed by glucose-6-phosphate isomerase: pgi.
  alpha-D-Glucose 6-phosphate <=> D-Fructose 6-phosphate (R13199, EC 5.3.1.9). Catalysed by glucose-6-phosphate isomerase: pgi.
  D-Glucose 1-phosphate <=> D-Glucose 6-phosphate (R08639, EC 5.4.2.2). Catalysed by phosphoglucomutase: MCCL_0779.
  D-Glucose 6-phosphate <=> D-Glucose. ATP + D-Glucose <=> ADP + D-Glucose 6-phosphate (R00299, EC 2.7.1.2). Catalysed by glucokinase: MCCL_1191.
  D-Gluconic acid <=> 6-Phospho-D-gluconate. ATP + D-Gluconic acid <=> ADP + 6-Phospho-D-gluconate (R01737, EC 2.7.1.12). Catalysed by gluconokinase: MCCL_0406.
  D-Glucose 6-phosphate <=> D-Fructose 6-phosphate (R00771, EC 5.3.1.9). Catalysed by glucose-6-phosphate isomerase: pgi.
  1D-myo-Inositol 3-phosphate <=> myo-Inositol. 1D-myo-Inositol 3-phosphate + H2O <=> myo-Inositol + Orthophosphate (R01187, EC 3.1.3.25). Catalysed by myo-inositol-1(or 4)-monophosphatase: MCCL_0723.
  Starch <=> D-Glucose 1-phosphate. Starch + Orthophosphate <=> Amylose + D-Glucose 1-phosphate (R02111, EC 2.4.1.1). Catalysed by glycogen phosphorylase: glgP (MCCL_0786); pullulanase: MCCL_0781.
  Starch <=> Maltose + Dextrin. Starch <=> Dextrin + Maltose (R02112, EC 3.2.1.1). Catalysed by alpha-amylase: MCCL_0314.
  Maltodextrin <=> Maltose. Maltodextrin + H2O <=> Maltose (R11262, EC 3.2.1.1). Catalysed by alpha-amylase: MCCL_0314.
  L-Homoserine <=> O-Succinyl-L-homoserine. Succinyl-CoA + L-Homoserine <=> CoA + O-Succinyl-L-homoserine (R01777, EC 2.3.1.46). Catalysed by homoserine O-succinyltransferase/O-acetyltransferase: MCCL_0059.
  Succinate <=> Succinyl-CoA. ATP + Succinate + CoA <=> ADP + Orthophosphate + Succinyl-CoA (R00405, EC 6.2.1.5). Catalysed by succinyl-CoA synthetase alpha subunit: sucD (MCCL_0832); succinyl-CoA synthetase beta subunit: sucC (MCCL_0831).
  Succinate <=> Fumarate. Quinone + Succinate <=> Hydroquinone + Fumarate (R02164, EC 1.3.5.1). Catalysed by succinate dehydrogenase flavoprotein subunit: sdhA (MCCL_1318); succinate dehydrogenase iron-sulfur subunit: sdhB (MCCL_1317); succinate dehydrogenase cytochrome b subunit: sdhC (MCCL_1319).
  L-Threonine <=> 2-Oxobutanoate. L-Threonine <=> 2-Oxobutanoate + Ammonia (R00996, EC 4.3.1.19). Catalysed by threonine dehydratase: ilvA.
  Fe-coproporphyrin III <=> Coproporphyrin III. Fe-coproporphyrin III + 2 H+ <=> Coproporphyrin III + Fe2+ (R11329, EC 4.99.1.9). Catalysed by protoporphyrin/coproporphyrin ferrochelatase: hemH.
  Aminofructose 6-phosphate <=> Iminoerythrose 4-phosphate. Aminofructose 6-phosphate + D-Ribose 5-phosphate <=> Iminoerythrose 4-phosphate + Sedoheptulose 7-phosphate (R06590, EC 2.2.1.1). Catalysed by transketolase: tkt.
  4,4'-Diapolycopenedial <=> 4,4'-Diapolycopene-4,4'-dioate. 4,4'-Diapolycopenedial + 2 H2O + 2 Acceptor <=> 4,4'-Diapolycopene-4,4'-dioate + 2 Reduced acceptor (R11914, EC 1.2.99.10). Catalysed by 4,4'-diapolycopenoate synthase / 4,4'-diaponeurosporenal dehydrogenase: MCCL_1656.
  AMP <=> ADP. ATP + AMP <=> 2 ADP (R00127, EC 2.7.4.3). Catalysed by adenylate kinase: adk (MCCL_0216).
  IMP <=> 1-(5'-Phosphoribosyl)-5-formamido-4-imidazolecarboxamide. IMP + H2O <=> 1-(5'-Phosphoribosyl)-5-formamido-4-imidazolecarboxamide (R01127, EC 3.5.4.10). Catalysed by phosphoribosylaminoimidazolecarboxamide formyltransferase / IMP cyclohydrolase: purH (MCCL_0696).
  IMP <=> Xanthosine 5'-phosphate. IMP + NAD+ + H2O <=> Xanthosine 5'-phosphate + NADH + H+ (R01130, EC 1.1.1.205). Catalysed by IMP dehydrogenase: MCCL_1942.
  Xanthosine 5'-phosphate <=> Xanthine. Xanthosine 5'-phosphate + Diphosphate <=> Xanthine + 5-Phospho-alpha-D-ribose 1-diphosphate (R02142, EC 2.4.2.22, 2.4.2.8). Catalysed by hypoxanthine phosphoribosyltransferase: MCCL_1903; xanthine phosphoribosyltransferase: xprT (MCCL_1944).
  Xanthosine 5'-phosphate <=> Xanthosine. Xanthosine 5'-phosphate + H2O <=> Xanthosine + Orthophosphate (R02719, EC 3.1.3.5). Catalysed by 5'-nucleotidase: MCCL_0552.
  Xanthosine <=> Xanthine. Xanthosine + Orthophosphate <=> Xanthine + alpha-D-Ribose 1-phosphate (R02297, EC 2.4.2.1). Catalysed by purine-nucleoside phosphorylase: MCCL_0129.
  L-Asparagine <=> L-Aspartate. L-Asparagine + H2O <=> L-Aspartate + Ammonia (R00485, EC 3.5.1.1). Catalysed by L-asparaginase: MCCL_1129.
  (S)-Lactate <=> Pyruvate. (S)-Lactate + NAD+ <=> Pyruvate + NADH + H+ (R00703, EC 1.1.1.27). Catalysed by L-lactate dehydrogenase: lctD (MCCL_0163), MCCL_0255.
  Ethanol <=> Acetaldehyde. Ethanol + NAD+ <=> Acetaldehyde + NADH + H+ (R00754, EC 1.1.1.1). Catalysed by S-(hydroxymethyl)glutathione dehydrogenase / alcohol dehydrogenase: adhC (MCCL_1471).
  5-Phosphoribosylamine <=> 5-Phospho-alpha-D-ribose 1-diphosphate. 5-Phosphoribosylamine + Diphosphate + L-Glutamate <=> L-Glutamine + 5-Phospho-alpha-D-ribose 1-diphosphate + H2O (R01072, EC 2.4.2.14). Catalysed by amidophosphoribosyltransferase: purF (MCCL_0693).
  L-Leucine <=> 4-Methyl-2-oxopentanoate. L-Leucine + H2O + NAD+ <=> 4-Methyl-2-oxopentanoate + Ammonia + NADH + H+ (R01088, EC 1.4.1.9). Catalysed by leucine dehydrogenase: MCCL_1161.
  L-Leucine <=> 4-Methyl-2-oxopentanoate. L-Leucine + 2-Oxoglutarate <=> 4-Methyl-2-oxopentanoate + L-Glutamate (R01090, EC 2.6.1.42). Catalysed by branched-chain amino acid aminotransferase: ilvE.
  alpha-D-Glucose <=> beta-D-Glucose (R01602, EC 5.1.3.3). Catalysed by aldose 1-epimerase: MCCL_0351.
  beta-D-Glucose <=> beta-D-Glucose 6-phosphate. ATP + beta-D-Glucose <=> ADP + beta-D-Glucose 6-phosphate (R01600, EC 2.7.1.2). Catalysed by glucokinase: MCCL_1191.
  Apo-[acyl-carrier protein] <=> Acyl-carrier protein. CoA + Apo-[acyl-carrier protein] <=> Adenosine 3',5'-bisphosphate + Acyl-carrier protein (R01625, EC 2.7.8.7). Catalysed by holo-[acyl-carrier protein] synthase: MCCL_1735.
  alpha-D-Glucose <=> alpha-D-Glucose 6-phosphate. ATP + alpha-D-Glucose <=> ADP + alpha-D-Glucose 6-phosphate (R01786, EC 2.7.1.2). Catalysed by glucokinase: MCCL_1191.
  (R,R)-Butane-2,3-diol <=> (R)-Acetoin. (R,R)-Butane-2,3-diol + NAD+ <=> (R)-Acetoin + NADH + H+ (R02946, EC 1.1.1.4). Catalysed by (R,R)-butanediol dehydrogenase / meso-butanediol dehydrogenase / diacetyl reductase: MCCL_1801, MCCL_1802.
  5-Phosphoribosylamine <=> 5'-Phosphoribosylglycinamide. ATP + 5-Phosphoribosylamine + Glycine <=> ADP + Orthophosphate + 5'-Phosphoribosylglycinamide (R04144, EC 6.3.4.13). Catalysed by phosphoribosylamine---glycine ligase: purD (MCCL_0697).
  5'-Phosphoribosylglycinamide <=> 5'-Phosphoribosyl-N-formylglycinamide. 10-Formyltetrahydrofolate + 5'-Phosphoribosylglycinamide <=> Tetrahydrofolate + 5'-Phosphoribosyl-N-formylglycinamide (R04325, EC 2.1.2.2). Catalysed by phosphoribosylglycinamide formyltransferase 1: purN (MCCL_0695).
  5'-Phosphoribosyl-N-formylglycinamide <=> 2-(Formamido)-N1-(5'-phosphoribosyl)acetamidine. ATP + 5'-Phosphoribosyl-N-formylglycinamide + L-Glutamine + H2O <=> ADP + Orthophosphate + 2-(Formamido)-N1-(5'-phosphoribosyl)acetamidine + L-Glutamate (R04463, EC 6.3.5.3). Catalysed by phosphoribosylformylglycinamidine synthase subunit PurS: MCCL_0690; phosphoribosylformylglycinamidine synthase subunit PurQ / glutaminase: purQ; phosphoribosylformylglycinamidine synthase subunit PurL: purL (MCCL_0692).
  2-(Formamido)-N1-(5'-phosphoribosyl)acetamidine <=> Aminoimidazole ribotide. ATP + 2-(Formamido)-N1-(5'-phosphoribosyl)acetamidine <=> ADP + Orthophosphate + Aminoimidazole ribotide (R04208, EC 6.3.3.1). Catalysed by phosphoribosylformylglycinamidine cyclo-ligase: purM (MCCL_0694).
  Aminoimidazole ribotide <=> 5-Carboxyamino-1-(5-phospho-D-ribosyl)imidazole. ATP + Aminoimidazole ribotide + HCO3- <=> ADP + Orthophosphate + 5-Carboxyamino-1-(5-phospho-D-ribosyl)imidazole (R07404, EC 6.3.4.18). Catalysed by 5-(carboxyamino)imidazole ribonucleotide synthase: MCCL_0688.
  5-Carboxyamino-1-(5-phospho-D-ribosyl)imidazole <=> 1-(5-Phospho-D-ribosyl)-5-amino-4-imidazolecarboxylate (R07405, EC 5.4.99.18). Catalysed by 5-(carboxyamino)imidazole ribonucleotide mutase: MCCL_0687.
  1-(5-Phospho-D-ribosyl)-5-amino-4-imidazolecarboxylate <=> 1-(5'-Phosphoribosyl)-5-amino-4-(N-succinocarboxamide)-imidazole. ATP + 1-(5-Phospho-D-ribosyl)-5-amino-4-imidazolecarboxylate + L-Aspartate <=> ADP + Orthophosphate + 1-(5'-Phosphoribosyl)-5-amino-4-(N-succinocarboxamide)-imidazole (R04591, EC 6.3.2.6). Catalysed by phosphoribosylaminoimidazole-succinocarboxamide synthase: purC (MCCL_0689).
  1-(5'-Phosphoribosyl)-5-amino-4-(N-succinocarboxamide)-imidazole <=> 1-(5'-Phosphoribosyl)-5-amino-4-imidazolecarboxamide. 1-(5'-Phosphoribosyl)-5-amino-4-(N-succinocarboxamide)-imidazole <=> Fumarate + 1-(5'-Phosphoribosyl)-5-amino-4-imidazolecarboxamide (R04559, EC 4.3.2.2). Catalysed by adenylosuccinate lyase: MCCL_1646.
  1-(5'-Phosphoribosyl)-5-amino-4-imidazolecarboxamide <=> 1-(5'-Phosphoribosyl)-5-formamido-4-imidazolecarboxamide. 10-Formyltetrahydrofolate + 1-(5'-Phosphoribosyl)-5-amino-4-imidazolecarboxamide <=> Tetrahydrofolate + 1-(5'-Phosphoribosyl)-5-formamido-4-imidazolecarboxamide (R04560, EC 2.1.2.3). Catalysed by phosphoribosylaminoimidazolecarboxamide formyltransferase / IMP cyclohydrolase: purH.
  N6-Acetyl-LL-2,6-diaminoheptanedioate <=> N-Acetyl-L-2-amino-6-oxopimelate. N6-Acetyl-LL-2,6-diaminoheptanedioate + 2-Oxoglutarate <=> N-Acetyl-L-2-amino-6-oxopimelate + L-Glutamate (R04467, EC 2.6.1.-). Catalysed by aminotransferase: MCCL_1585.
  2-Octaprenyl-6-methoxy-1,4-benzoquinone <=> 2-Octaprenyl-3-methyl-6-methoxy-1,4-benzoquinone. 2-Octaprenyl-6-methoxy-1,4-benzoquinone + S-Adenosyl-L-methionine <=> 2-Octaprenyl-3-methyl-6-methoxy-1,4-benzoquinone + S-Adenosyl-L-homocysteine (R04990). Catalysed by demethylmenaquinone methyltransferase / 2-methoxy-6-polyprenyl-1,4-benzoquinol methylase: menG.
  meso-2,3-Butanediol <=> (S)-Acetoin. meso-2,3-Butanediol + NAD+ <=> (S)-Acetoin + NADH + H+ (R10504, EC 1.1.1.-). Catalysed by (R,R)-butanediol dehydrogenase / meso-butanediol dehydrogenase / diacetyl reductase: MCCL_1801, MCCL_1802.
  UDP-glucose <=> D-Glucose 1-phosphate. UTP + D-Glucose 1-phosphate <=> Diphosphate + UDP-glucose (R00289, EC 2.7.7.9). Catalysed by UTP--glucose-1-phosphate uridylyltransferase: MCCL_0649.
  D-Fructose <=> D-Fructose 6-phosphate. ATP + D-Fructose <=> ADP + D-Fructose 6-phosphate (R00760, EC 2.7.1.4). Catalysed by fructokinase: MCCL_0374.
  Sucrose <=> D-Fructose. Sucrose + H2O <=> D-Fructose + D-Glucose (R00801, EC 3.2.1.20, 3.2.1.26). Catalysed by alpha-glucosidase: MCCL_0170, MCCL_0362; beta-fructofuranosidase: MCCL_0373.
  Enzyme N6-(dihydrolipoyl)lysine + NAD+ <=> Enzyme N6-(lipoyl)lysine + NADH + H+ (R07618, EC 1.8.1.4). Catalysed by dihydrolipoyl dehydrogenase: pdhD.

[Other genes on the map]
  MCCL_1651: conserved hypothetical protein [K00491; EC 1.14.14.47]
  ppsA (MCCL_0286): phosphoenolpyruvate synthase/pyruvate phosphate dikinase [K01006; EC 2.7.9.1]
  MCCL_0814: fatty acid/phospholipid synthesis protein [K03621; EC 2.3.1.274]

This pathway is Biosynthesis of secondary metabolites - Macrococcoides caseolyticum.
KEGG pathway mcl01110

[Modules complete in this genome]
  Cysteine biosynthesis, serine => cysteine (M00021)
  Shikimate pathway, phosphoenolpyruvate + erythrose-4P => chorismate (M00022)
  Riboflavin biosynthesis, plants and bacteria, GTP => riboflavin/FMN/FAD (M00125)
  Menaquinone biosynthesis, chorismate (+ polyprenyl-PP) => menaquinol (M00116)
  Threonine biosynthesis, aspartate => homoserine => threonine (M00018)

[Related pathways]
  Glycolysis / Gluconeogenesis; Citrate cycle (TCA cycle); Pentose phosphate pathway; Ascorbate and aldarate metabolism; Mycolic acid biosynthesis; Ubiquinone and other terpenoid-quinone biosynthesis; Arginine biosynthesis; Purine metabolism; Alanine, aspartate and glutamate metabolism; Glycine, serine and threonine metabolism; Monobactam biosynthesis; Cysteine and methionine metabolism; Valine, leucine and isoleucine degradation; Valine, leucine and isoleucine biosynthesis; Lysine biosynthesis; Histidine metabolism; Tryptophan metabolism; Phenylalanine, tyrosine and tryptophan biosynthesis; Cyanoamino acid metabolism; Starch and sucrose metabolism; Streptomycin biosynthesis; Glycerophospholipid metabolism; Glyoxylate and dicarboxylate metabolism; Butanoate metabolism; Riboflavin metabolism; Pantothenate and CoA biosynthesis; Porphyrin metabolism; Terpenoid backbone biosynthesis; Biosynthesis of various plant secondary metabolites
